AGORA2 Vibrio campbellii HY01: Tryptophan metabolism
Organism: Vibrio campbellii HY01
10 reactions and 11 genes.

1. Acetyl Coenzyme A C-Acetyltransferase (ACACT1r), EC 2.3.1.9
   2 Acetyl-CoA ⇌ Acetoacetyl-CoA + CoA  (cytosol)
   Genes: Vibrio_campbellii_HY01__.RAST.CDS.1648 or (Vibrio_campbellii_HY01__.RAST.CDS.637 or Vibrio_campbellii_HY01__.RAST.CDS.4314) or (Vibrio_campbellii_HY01__.RAST.CDS.425 or Vibrio_campbellii_HY01__.RAST.CDS.637 or Vibrio_campbellii_HY01__.RAST.CDS.4314)

2. anthranilate synthase (ANS), EC 4.1.3.27
   chorismate + L-glutamine → anthranilate + L-glutamate + H+ + Pyruvate  (cytosol)
   Genes: Vibrio_campbellii_HY01__.RAST.CDS.1667 and Vibrio_campbellii_HY01__.RAST.CDS.1668

3. anthranilate phosphoribosyltransferase (ANPRT), EC 2.4.2.18
   anthranilate + 5-Phospho-alpha-D-ribose 1-diphosphate → Diphosphate + N-(5-Phospho-D-ribosyl)anthranilate  (cytosol)
   Genes: Vibrio_campbellii_HY01__.RAST.CDS.1666

4. phosphoribosylanthranilate isomerase (PRAI), EC 5.3.1.24
   N-(5-Phospho-D-ribosyl)anthranilate ⇌ 1-(2-Carboxyphenylamino)-1-deoxy-D-ribulose 5-phosphate  (cytosol)
   Genes: Vibrio_campbellii_HY01__.RAST.CDS.1664 or Vibrio_campbellii_HY01__.RAST.CDS.1665

5. indole-3-glycerol-phosphate synthase (IGPS), EC 4.1.1.48
   1-(2-Carboxyphenylamino)-1-deoxy-D-ribulose 5-phosphate + H+ → C-(3-Indolyl)-glycerol 3-phosphate + CO2 + H2O  (cytosol)
   Genes: Vibrio_campbellii_HY01__.RAST.CDS.1665 or Vibrio_campbellii_HY01__.RAST.CDS.1664

6. tryptophan synthase (indoleglycerol phosphate) (TRPS1), EC 4.2.1.20
   C-(3-Indolyl)-glycerol 3-phosphate + L-serine → Glyceraldehyde 3-phosphate + H2O + L-tryptophan  (cytosol)
   Genes: Vibrio_campbellii_HY01__.RAST.CDS.1662 and Vibrio_campbellii_HY01__.RAST.CDS.1663

7. (1S,2R)-1-C-(indol-3-yl)glycerol 3-phosphate (TRPS3r), EC 4.2.1.20
   C-(3-Indolyl)-glycerol 3-phosphate ⇌ Glyceraldehyde 3-phosphate + Indole  (cytosol)
   Genes: Vibrio_campbellii_HY01__.RAST.CDS.1662 and Vibrio_campbellii_HY01__.RAST.CDS.1663

8. Tryptophanase (L-tryptophan) (TRPAS2), EC 4.1.99.1
   H2O + L-tryptophan ⇌ Indole + Ammonium + Pyruvate  (cytosol)

9. tryptophan synthase (indole) (TRPS2), EC 4.2.1.122, 4.2.1.20
   Indole + L-serine → H2O + L-tryptophan  (cytosol)
   Genes: Vibrio_campbellii_HY01__.RAST.CDS.1663 and Vibrio_campbellii_HY01__.RAST.CDS.1662

10. anthranilate synthase 2 (ANS2), EC 4.1.3.27
   chorismate + Ammonium → anthranilate + H2O + H+ + Pyruvate  (cytosol)
   Genes: Vibrio_campbellii_HY01__.RAST.CDS.1668 and Vibrio_campbellii_HY01__.RAST.CDS.1667